chitin degradation II (Vibrio) in an organism or community that the file does not name
Subsystem of GCA_000020225.1 (dienerlab/2026_strain_course), a genome-scale metabolic model of an organism or community that the file does not name. It holds 8 reactions and 8 genes.

1. chitobiose N-acetylglucosaminohydrolase (rxn00016_c0), EC 3.2.1.52
   H2O + Chitobiose => 2 N-Acetyl-D-glucosamine  (cytosol)
   Genes: CP001071_1_1036 or CP001071_1_1674 or CP001071_1_2025 or CP001071_1_2026 or CP001071_1_2146 or CP001071_1_2158 or CP001071_1_372 or CP001071_1_871
   KEGG R00022, R06141; MetaNetX MNXR95628

2. beta-D-Galactosyl-1,4-beta-D-glucosylceramide N-acetylhexosaminohydrolase (rxn02495_c0), EC 3.2.1.52
   H2O + GA2 => LacCer + N-Acetyl-D-chondrosamine  (cytosol)
   Genes: CP001071_1_1036 or CP001071_1_1674 or CP001071_1_2025 or CP001071_1_2026 or CP001071_1_2146 or CP001071_1_2158 or CP001071_1_372 or CP001071_1_871
   KEGG R03492, R06001; MetaNetX MNXR108207

3. Trihexosylceramide N-acetylhexosaminohydrolase (rxn02922_c0), EC 3.2.1.52
   H2O + Globoside => N-Acetyl-D-chondrosamine + Trihexosylceramide  (cytosol)
   Genes: CP001071_1_1036 or CP001071_1_1674 or CP001071_1_2025 or CP001071_1_2026 or CP001071_1_2146 or CP001071_1_2158 or CP001071_1_372 or CP001071_1_871
   KEGG R04184, R05963; MetaNetX MNXR108717

4. N-Acetyl-D-galactosaminyl-(N-acetylneuraminyl)-D-galactosyl-D- glucosylceramide N-acetylhexosaminohydrolase (rxn06737_c0), EC 3.2.1.52
   H2O + GM2 => N-Acetyl-D-chondrosamine + GM3  (cytosol)
   Genes: CP001071_1_1036 or CP001071_1_1674 or CP001071_1_2025 or CP001071_1_2026 or CP001071_1_2146 or CP001071_1_2158 or CP001071_1_372 or CP001071_1_871
   KEGG R04586, R06004; MetaNetX MNXR108983

5. chitobiose N-acetylglucosaminohydrolase (rxn15005_c0), EC 3.2.1.52
   H2O + Chitobiose => 2 N-Acetyl-beta-D-glucosamine  (cytosol)
   Genes: CP001071_1_1036 or CP001071_1_1674 or CP001071_1_2025 or CP001071_1_2026 or CP001071_1_2146 or CP001071_1_2158 or CP001071_1_372 or CP001071_1_871

6. beta-D-Galactosyl-1,4-beta-D-glucosylceramide N-acetylhexosaminohydrolase (rxn15406_c0), EC 3.2.1.52
   H2O + GA2 => LacCer + N-Acetyl-beta-D-galactosamine  (cytosol)
   Genes: CP001071_1_1036 or CP001071_1_1674 or CP001071_1_2025 or CP001071_1_2026 or CP001071_1_2146 or CP001071_1_2158 or CP001071_1_372 or CP001071_1_871

7. Trihexosylceramide N-acetylhexosaminohydrolase (rxn15451_c0), EC 3.2.1.52
   H2O + Globoside => Trihexosylceramide + N-Acetyl-beta-D-galactosamine  (cytosol)
   Genes: CP001071_1_1036 or CP001071_1_1674 or CP001071_1_2025 or CP001071_1_2026 or CP001071_1_2146 or CP001071_1_2158 or CP001071_1_372 or CP001071_1_871

8. N-Acetyl-D-galactosaminyl-(N-acetylneuraminyl)-D-galactosyl-D- glucosylceramide N-acetylhexosaminohydrolase (rxn15478_c0), EC 3.2.1.52
   H2O + GM2 => GM3 + N-Acetyl-beta-D-galactosamine  (cytosol)
   Genes: CP001071_1_1036 or CP001071_1_1674 or CP001071_1_2025 or CP001071_1_2026 or CP001071_1_2146 or CP001071_1_2158 or CP001071_1_372 or CP001071_1_871

Genes: CP001071_1_1036, CP001071_1_1674, CP001071_1_2025, CP001071_1_2026, CP001071_1_2146, CP001071_1_2158, CP001071_1_372, CP001071_1_871